GCF_001425355 (apachecolab/GEM-Generation-Pipeline): Cholesterol degradation
Organism: an organism or community that the file does not name
29 reactions and 2 genes.
The model file names no subsystems; reactions are grouped by the subsystem or pathway that their identifiers have in BiGG, VMH, KEGG or MetaCyc, so a group may be only a fragment of its pathway.

1. MNXR19104 (CHOL1)
   Chsterol c + NAD+ → Cholest-4-en-3-one + H+ + NADH  (cytosol)
   Genes: WP_055979721.1

2. MNXR19061 (CYP1)
   Cholest-4-en-3-one + NADH + O2 → H+ + H2O + 26-Hydroxycholest-4-en-3-one + NAD+  (cytosol)

3. CYP2
   26-Hydroxycholest-4-en-3-one + NAD+ → H+ + NADH + 26-Oxocholest-4-en-3-one  (cytosol)

4. CYP3
   H+ + NADH + O2 + 26-Oxocholest-4-en-3-one → 26-Carboxycholest-4-en-3-one + H2O + NAD+  (cytosol)

5. MNXR86378 (FADD17)
   ATP + 26-Carboxycholest-4-en-3-one + CoA + 3 H+ → ADP + CoA-cholest-4-en-3-one C8 side chain + Phosphate  (cytosol)

6. MNXR87732 (FADE281)
   CoA-cholest-4-en-3-one C8 side chain + FAD → CoA-24-ene-cholest-4-en-3-one C8 side chain + FADH2  (cytosol)

7. ECHA191
   CoA-24-ene-cholest-4-en-3-one C8 side chain + H2O ⇌ CoA-24-hydroxy-cholest-4-en-3-one C8 side chain  (cytosol)

8. FADB2
   CoA-24-hydroxy-cholest-4-en-3-one C8 side chain + NAD+ → H+ + NADH + CoA-24-one-cholest-4-en-3-one C8 side chain  (cytosol)

9. MNXR76950 (FADE51)
   CoA + CoA-24-one-cholest-4-en-3-one C8 side chain → CoA-cholest-4-en-3-one C5 side chain + Propanoyl-CoA  (cytosol)

10. MNXR87732 (CHOLCOA)
   CoA-cholest-4-en-3-one C5 side chain + FAD → CoA-22-ene-cholest-4-en-3-one C5 side chain + FADH2  (cytosol)

11. ECHA192
   CoA-22-ene-cholest-4-en-3-one C5 side chain + H2O ⇌ CoA-22-hydroxy-cholest-4-en-3-one C5 side chain  (cytosol)

12. FADB3
   CoA-22-hydroxy-cholest-4-en-3-one C5 side chain + NAD+ → H+ + NADH + CoA-22-one-cholest-4-en-3-one C5 side chain  (cytosol)

13. MNXR22325 (FADE52)
   CoA + CoA-22-one-cholest-4-en-3-one C5 side chain → Acetyl-CoA + CoA-cholest-4-en-3-one C3 side chain  (cytosol)

14. MNXR87738 (FADE282)
   CoA-cholest-4-en-3-one C3 side chain + FAD + H+ → CoA-20-ene-cholest-4-en-3-one C5 side chain + FADH2  (cytosol)

15. ECHA193
   CoA-20-ene-cholest-4-en-3-one C5 side chain + H2O ⇌ CoA-20-hydroxy-cholest-4-en-3-one C5 side chain  (cytosol)

16. MNXR76960 (PRCOA1)
   CoA-20-hydroxy-cholest-4-en-3-one C5 side chain → Androst-4-ene-3,17-dione + 4 H+ + Propanoyl-CoA  (cytosol)

17. MNXR85993 (KSTD)
   Androst-4-ene-3,17-dione + NAD+ → Androsta-1,4-diene-3,17-dione + H+ + NADH  (cytosol)

18. R09860 (KSH)
   Androsta-1,4-diene-3,17-dione + H+ + NADH + O2 → 9alpha-Hydroxyandrosta-1,4-diene-3,17-dione + H2O + NAD+  (cytosol)

19. MNXR19078 (3HSA)
   9alpha-Hydroxyandrosta-1,4-diene-3,17-dione → Secophenol  (cytosol)

20. MNXR75761 (HSA)
   Secophenol + Reduced FMN + O2 → 3,4-Dihydroxy-9,10-secoandrosta-1,3,5(10)-triene-9,17-dione + FMN C17H19N4O9P + H2O  (cytosol)

21. R04597 (HSAC)
   3,4-Dihydroxy-9,10-secoandrosta-1,3,5(10)-triene-9,17-dione + O2 → 9,10-disecoandrosta-1(10),2-dien-4-oate  (cytosol)

22. MNXR76953 (HDAD)
   9,10-disecoandrosta-1(10),2-dien-4-oate + H2O → (2Z,4Z)-2-Hydroxyhexa-2,4-dienoic acid + 3-[(3aS,4S,7aS)-7a-Methyl-1,5-dioxo-octahydro-1H-inden-4-yl]propanoic acid  (cytosol)
   Genes: WP_055986045.1

23. R09960 (HSAE)
   H2O + (2Z,4Z)-2-Hydroxyhexa-2,4-dienoic acid → 4-Hydroxy-2-oxohexanoic acid + H+  (cytosol)

24. HIPA
   H+ + 3-[(3aS,4S,7aS)-7a-Methyl-1,5-dioxo-octahydro-1H-inden-4-yl]propanoic acid + NADH → 3-[(3aS,4S,7aS)-7a-Methyl-1-hydroxy-5-oxo-octahydro-1H-inden-4-yl]propanoic acid + NAD+  (cytosol)

25. IPDAB
   3-[(3aS,4S,7aS)-7a-Methyl-1-hydroxy-5-oxo-octahydro-1H-inden-4-yl]propanoic acid + ATP + CoA + 3 H+ → 5-hydroxy-3-[(3aS,4S,5R,7aS)-7a-methyl-1,5-dioxo-octahydro-1H-inden-4-yl]propanoyl-CoA + AMP + Diphosphate  (cytosol)

26. MNXR87739 (FADE30)
   5-hydroxy-3-[(3aS,4S,5R,7aS)-7a-methyl-1,5-dioxo-octahydro-1H-inden-4-yl]propanoyl-CoA + FAD → FADH2 + (2E)-3-[(3aS,4S,5R,7aS)-5-hydroxy-7a-methyl-1-oxo-octahydro-1H-inden-4-yl]prop-2-enoyl-CoA  (cytosol)

27. MNXR84970 (ECHA20)
   H2O + (2E)-3-[(3aS,4S,5R,7aS)-5-hydroxy-7a-methyl-1-oxo-octahydro-1H-inden-4-yl]prop-2-enoyl-CoA → 3-[(3aS,4S,5R,7aS)-5-hydroxy-7a-methyl-1-oxo-octahydro-1H-inden-4-yl]-3-hydroxypropanoyl-CoA  (cytosol)

28. MNXR22345 (CHCD)
   3-[(3aS,4S,5R,7aS)-5-hydroxy-7a-methyl-1-oxo-octahydro-1H-inden-4-yl]-3-hydroxypropanoyl-CoA + NAD+ → H+ + 3-[(3aS,4S,5R,7aS)-5-hydroxy-7a-methyl-1-oxo-octahydro-1H-inden-4-yl]-3-oxopropanoyl-CoA + NADH  (cytosol)

29. HIAA
   H2O + 3-[(3aS,4S,5R,7aS)-5-hydroxy-7a-methyl-1-oxo-octahydro-1H-inden-4-yl]-3-oxopropanoyl-CoA → Acetyl-CoA + 3-[(3aS,4S,5R,7aS)-5-hydroxy-7a-methyl-1-oxo-octahydro-1H-indene-4-carboxylate  (cytosol)